# Cardiolipin Biosynthesis CL(18:0/18:1(11Z)/22:5(7Z,10Z,13Z,16Z,19Z)/18:0) (SMP0028143, PW029020)

Organism: Homo sapiens
Category: Metabolite Pathway / Metabolic

## Summary
Cardiolipin (CL) is an important component of the inner mitochondrial membrane where it constitutes about 20% of the total lipid composition. It is essential for the optimal function of numerous enzymes that are involved in mitochondrial energy metabolism. (Wikipedia) Cardiolipin biosynthesis occurs mainly in the mitochondria, but there also exists an alternative synthesis route for CDP-diacylglycerol that takes place in the endoplasmic reticulum. This second route may supplement this pathway. All membrane-localized enzymes are coloured dark green in the image. First, dihydroxyacetone phosphate (or glycerone phosphate) from glycolysis is used by the cytosolic enzyme glycerol-3-phosphate dehydrogenase [NAD(+)] to synthesize sn-glycerol 3-phosphate. Second, the mitochondrial outer membrane enzyme glycerol-3-phosphate acyltransferase esterifies an acyl-group to the sn-1 position of sn-glycerol 3-phosphate to form 1-acyl-sn-glycerol 3-phosphate (lysophosphatidic acid or LPA). Third, the enzyme 1-acyl-sn-glycerol-3-phosphate acyltransferase converts LPA into phosphatidic acid (PA or 1,2-diacyl-sn-glycerol 3-phosphate) by esterifying an acyl-group to the sn-2 position of the glycerol backbone. PA is then transferred to the inner mitochondrial membrane to continue cardiolipin synthesis. Fourth, magnesium-dependent phosphatidate cytidylyltransferase catalyzes the conversion of PA into CDP-diacylglycerol. Fifth, CDP-diacylglycerol--glycerol-3-phosphate 3-phosphatidyltransferase synthesizes phosphatidylglycerophosphate (PGP). Sixth, phosphatidylglycerophosphatase and protein-tyrosine phosphatase dephosphorylates PGP to form phosphatidylglycerol (PG). Last, cardiolipin synthase catalyzes the synthesis of cardiolipin by transferring a phosphatidyl group from a second CDP-diacylglycerol to PG. It requires a divalent metal cation cofactor.

## Reactions and transport
1. NADH + Dihydroxyacetone phosphate + Hydrogen Ion => NAD + Glycerol 3-phosphate; catalyst: Glycerol-3-phosphate dehydrogenase [NAD(+)], cytoplasmic (GPD1)
2. Stearoyl-CoA + Glycerol 3-phosphate => Coenzyme A + LPA(18:0/0:0); catalyst: Glycerol-3-phosphate acyltransferase 1, mitochondrial (GPAM)
3. LPA(18:0/0:0) + cis-Vaccenoyl-CoA => Coenzyme A + PA(18:0/18:1(11Z)); catalyst: 1-acyl-sn-glycerol-3-phosphate acyltransferase epsilon (AGPAT5)
4. Cytidine triphosphate + PA(18:0/18:1(11Z)) => CDP-DG(18:0/18:1(11Z)) + Pyrophosphate; catalyst: Phosphatidate cytidylyltransferase 2 (CDS2); EC 2.7.7.41
5. CDP-DG(18:0/18:1(11Z)) + Glycerol 3-phosphate => Cytidine monophosphate + PGP(18:0/18:1(11Z)); catalyst: CDP-diacylglycerol--glycerol-3-phosphate 3-phosphatidyltransferase, mitochondrial (PGS1); EC 2.7.8.5
6. Water + PGP(18:0/18:1(11Z)) => PG(18:0/18:1(11Z)) + Phosphate; catalyst: Phosphatidylglycerophosphatase and protein-tyrosine phosphatase 1 (PTPMT1)
7. CDP-DG(22:5(7Z,10Z,13Z,16Z,19Z)/18:0) + PG(18:0/18:1(11Z)) => Cytidine monophosphate + CL(18:0/18:1(11Z)/22:5(7Z,10Z,13Z,16Z,19Z)/18:0); catalyst: Cardiolipin synthase (CRLS1)

## Linked pathways
Glycolysis via Dihydroxyacetone phosphate

## Proteins
Phosphatidate cytidylyltransferase 2 (CDS2, O95674); Cardiolipin synthase (CRLS1, Q9UJA2); CDP-diacylglycerol--glycerol-3-phosphate 3-phosphatidyltransferase, mitochondrial (PGS1, Q32NB8); Glycerol-3-phosphate acyltransferase 1, mitochondrial (GPAM, Q9HCL2); Glycerol-3-phosphate dehydrogenase [NAD(+)], cytoplasmic (GPD1, P21695); Phosphatidylglycerophosphatase and protein-tyrosine phosphatase 1 (PTPMT1, Q8WUK0); 1-acyl-sn-glycerol-3-phosphate acyltransferase epsilon (AGPAT5, Q9NUQ2)

## Metabolites
CDP-DG(18:0/18:1(11Z)); CDP-DG(22:5(7Z,10Z,13Z,16Z,19Z)/18:0); CL(18:0/18:1(11Z)/22:5(7Z,10Z,13Z,16Z,19Z)/18:0); Coenzyme A; Cytidine monophosphate; Cytidine triphosphate; Dihydroxyacetone phosphate; Glycerol 3-phosphate; Hydrogen Ion; LPA(18:0/0:0); NAD; NADH; PA(18:0/18:1(11Z)); PG(18:0/18:1(11Z)); PGP(18:0/18:1(11Z)); Phosphate; Pyrophosphate; Stearoyl-CoA; Water; cis-Vaccenoyl-CoA

## References
PMID 16678169, PMID 21173190, PMID 22409430, PMID 18238778, PMID 16460752, PMID 24549054, PMID 7772607, PMID 14702039, PMID 17974005